Reactions with no subsystem in Ruminococcus bromii 2 (metagenomic species pangenome msp_0045) (part 1 of 3)
Subsystem of Gut microbiome atlas model msp_0045, a genome-scale metabolic model of Ruminococcus bromii 2 (metagenomic species pangenome msp_0045). It holds 497 reactions.

reaction | equation | compartment | EC | gene rule | PMID
Raffinose:raffinose alpha-D-galactosyltransferase | 2 Melitose <-> Sucrose + 1F-alpha-D-Galactosylraffinose | cytosol | 2.4.1.166 | - | -
CoA:NAD+ oxidoreductase | NADH + H+ + CoA-disulfide -> NAD + 2 CoA | cytosol | 1.8.1.14 | - | -
Triphosphate phosphohydrolase | Phosphate + PPi -> H2O + Triphosphate | cytosol | 3.6.1.25, 3.6.1.1 | - | -
ATP:polyphosphate phosphotransferase | ADP + H+ + Triphosphate -> ATP + PPi | cytosol | 2.7.4.1 | - | -
adenylate kinase (Inorganic triphosphate) | AMP + H+ + Triphosphate <-> ADP + PPi | cytosol | 2.7.4.3 | - | -
Acetamide amidohydrolase | H2O + Acetamide -> NH3 + Acetate | cytosol | 3.5.1.4 | - | -
(E)-Glutaconate CoA-transferase | Acetyl-CoA + Glutaconic acid <-> Acetate + Glutaconyl-1-CoA | cytosol | 2.8.3.12 | - | -
O-Acetylhomoserine succinate-lyase (adding cysteine) | Selenocysteine + O-Acetylhomoserine <-> Acetate + H+ + Selenocystathionine | cytosol | 2.5.1.48 | - | -
Selenocystathionine Lysteine-lyase (deaminating) | H2O + Selenocystathionine <-> NH3 + 2-Oxobutyrate + Selenocysteine | cytosol | 4.4.1.1 | - | -
(S)-2-Aceto-2-hydroxybutanoate pyruvate-lyase (carboxylating) | 2-Oxobutyrate + 2-Hydroxyethyl-ThPP -> TPP + 2-Aceto-2-hydroxybutanoate | cytosol | 2.2.1.6 | - | -
2-Acetolactate pyruvate-lyase (carboxylating) | TPP + ALCTT <-> Pyruvate + 2-Hydroxyethyl-ThPP | cytosol | 2.2.1.6 | - | -
Cystathionine L-homocysteine-lyase (deaminating) | H2O + Cystathionine <-> NH3 + Pyruvate + Homocysteine | cytosol | 4.4.1.8 | - | -
pyruvate:[dihydrolipoyllysine-residue | Pyruvate + H+ + Lipoamide -> CO2 + S-Acetyldihydrolipoamide | cytosol | 1.2.4.1 | - | -
(2S)-2-{[1-(R)-carboxyethyl]amino}pentanoate dehydrogenase (NAD+, | NADH + Pyruvate + H+ + L-Norvaline -> H2O + NAD + (2S)-2-{[1-(R)-Carboxyethyl]amino}pentanoate | cytosol | 1.5.1.28 | - | -
rxn05938 | CoA + Pyruvate + Oxidizedferredoxin -> CO2 + Acetyl-CoA + H+ + Reducedferredoxin | cytosol | 1.2.7.1 | - | -
Acetyl-CoA:maltose O-acetyltransferase | Acetyl-CoA + Maltose -> CoA + Acetyl-maltose | cytosol | 2.3.1.79 | - | -
Acetyl-CoA:kanamycin-B N6'-acetyltransferase | Acetyl-CoA + Bekanamycin -> CoA + H+ + N6'-Acetylkanamycin-B | cytosol | 2.3.1.82 | - | -
dTDP-4-acetamido-4,6-dideoxy-D-glucose:2-oxoglutarate | CoA + 2-Oxoglutarate + H+ + dTDP-4-acetamido-4,6-dideoxy-D-glucose <-> Acetyl-CoA + L-Glutamate + dTDP-4-oxo-6-deoxy-D-glucose | cytosol | 2.6.1.33 | - | -
Acyl-CoA:beta-D-galactoside 6-acetyltransferase | Acetyl-CoA + beta-D-Galactoside -> CoA + 6-Acetyl-beta-D-galactoside | cytosol | 2.3.1.18 | - | -
Acetyl-CoA:2-deoxystreptamine-antibiotic N3'-acetyltransferase | Acetyl-CoA + 2-Deoxystreptamine antibiotic -> CoA + N3'-Acetyl-2-deoxystreptamine antibiotic | cytosol | 2.3.1.81 | - | -
Acetyl-CoA:carbon-dioxide ligase (ADP-forming) | Acetyl-CoA + Carboxybiotin-carboxyl-carrier protein -> Malonyl-CoA + Holo-[carboxylase] | cytosol | 6.4.1.2 | - | -
Biomass_Bacteria | 54.613 H2O + 59.98 ATP + 0.001787 NAD + 4.5e-05 NADH + 0.000335 NADPH + 0.000112 NADP + 0.000168 CoA + 0.01128 NH3 + 0.000223 FAD + 0.000223 Pyridoxal phosphate + 0.000223 S-Adenosyl-L-methionine + 0.000279 Acetyl-CoA + 0.2557 L-Glutamate + 0.000223 Heme + 0.003008 Mn2+ + 0.5953 Glycine + 0.003008 Zn2+ + 0.4991 L-Alanine + 0.2091 GTP + 0.3334 L-Lysine + 0.2342 L-Aspartate + 0.000223 GSH + 0.00376 Sulfate + 0.2874 L-Arginine + 0.1298 CTP + 0.2557 L-Glutamine + 0.2097 L-Serine + 0.000223 TPP + 0.003008 Cu2+ + 0.1493 L-Methionine + 0.1401 UTP + 0.004512 Ca2+ + 0.05523 L-Tryptophan + 0.18 L-Phenylalanine + 0.134 L-Tyrosine + 3.1e-05 Malonyl-CoA + 9.8e-05 Succinyl-CoA + 0.08899 L-Cysteine + 0.000223 Tetrahydrofolate + 0.004512 Cl- + 0.4378 L-Leucine + 0.02481 dATP + 0.03327 Putrescine + 0.0921 L-Histidine + 0.000223 5-10-Methylenetetrahydrofolate + 0.2148 L-Proline + 0.2342 L-Asparagine + 0.003008 Co2+ + 0.4119 L-Valine + 0.2465 L-Threonine + 0.000223 10-Formyltetrahydrofolate + 0.000223 Chorismate + 0.000223 Riboflavin + 0.02561 dGTP + 0.007519 Mg + 0.006744 Spermidine + 0.2823 L-Isoleucine + 0.000223 5-Methyltetrahydrofolate + 0.02561 dCTP + 0.02481 TTP + 0.000223 Siroheme + 5.5e-05 Bactoprenyl diphosphate + 0.006767 Fe2+ + 0.006767 fe3 + 0.001345 two linked disacharide tripeptide murein units (uncrosslinked, middle of chain) + 0.000605 two disacharide linked murein units, tripeptide crosslinked tetrapeptide (A2pm->D-ala) (middle of chain) + 0.005381 two linked disacharide tetrapeptide murein units (uncrosslinked, middle of chain) + 0.005448 two disacharide linked murein units, tetrapeptide corsslinked tetrapeptide (A2pm->D-ala) (middle of chain) + 0.000673 three disacharide linked murein units (tetrapeptide crosslinked tetrapeptide (A2pm->D-ala) & tetrapeptide corsslinked tetrapeptide (A2pm->D-ala)) (middle of chain) -> 59.81 ADP + 58.8062 Phosphate + 0.7498 PPi + 59.81 H+ + Biomass | cytosol | - | - | -
biotin-carboxyl-carrier-protein:carbon-dioxide ligase (ADP-forming) | ATP + H2CO3 + Holo-[carboxylase] <-> ADP + Phosphate + H+ + Carboxybiotin-carboxyl-carrier protein | cytosol | 6.3.4.14 | - | -
D-glucose O-acetyltransferase | Acetyl-CoA + D-Glucose -> CoA + 6-Acetyl-D-glucose | cytosol | 2.3.1.79 | - | -
Spermidine acetyltransferase (N8) | Acetyl-CoA + Spermidine -> CoA + H+ + N8-Acetylspermidine | cytosol | 2.3.1.57 | - | -
Spermidine acetyltransferase (spermine) | 2 Acetyl-CoA + Spermine -> 2 CoA + 2 H+ + N1,N12-Diacetylspermine | cytosol | 2.3.1.57 | - | -
Acetyl-CoA:histone acetyltransferase | Acetyl-CoA + Histone-L-lysine -> CoA + Acetylhistone | cytosol | 2.3.1.48 | - | -
acetyl-CoA:phosphinothricin N-acetyltransferase | Acetyl-CoA + Phosphinothricin <-> CoA + N-Acetylphinothricin | cytosol | 2.3.1.183 | - | -
10-Formyltetrahydrofolate:L-glutamate ligase (ADP-forming) | ATP + L-Glutamate + 10-Formyltetrahydrofolate -> ADP + Phosphate + H+ + 10-Formyl-THF-L-glutamate | cytosol | 6.3.2.12, 6.3.2.17 | - | -
10-Formyltetrahydrofolyl L-glutamate:L-glutamate gamma-ligase | ATP + L-Glutamate + 10-Formyl-THF-L-glutamate -> ADP + Phosphate + H+ + 10-Formyl-THF-polyglutamate | cytosol | 6.3.2.17 | - | -
4-Hydroxy-L-glutamate:2-oxoglutarate aminotransferase | 2-Oxoglutarate + 4-Hydroxy-L-glutamate <-> L-Glutamate + 4-Hydroxy-2-oxoglutarate | cytosol | 2.6.1.23, 2.6.1.1 | - | -
L-Glutamate:ferredoxin oxidoreductase (transaminating) | 2 L-Glutamate + Oxidizedferredoxin <-> 2-Oxoglutarate + L-Glutamine + 2 H+ + Reducedferredoxin | cytosol | 1.4.7.1 | - | -
Oxalosuccinate:NADP+ oxidoreductase (decarboxylating) | NADPH + CO2 + 2-Oxoglutarate -> NADP + 2 H+ + Oxalosuccinate | cytosol | 1.1.1.42 | - | -
2-oxoglutarate synthase (rev) | CO2 + H+ + Succinyl-CoA + Reducedferredoxin <-> CoA + 2-Oxoglutarate + Oxidizedferredoxin | cytosol | 1.2.7.3 | - | -
rxn11732 | NADH + 2-Oxoglutarate + H+ -> NAD + 2-Hydroxyglutarate | cytosol | 1.1.1.95 | - | -
Reduced ferredoxin:H+ oxidoreductase | 2 Oxidizedferredoxin + H2 -> 2 H+ + 2 Reducedferredoxin | cytosol | 1.12.7.2 | - | -
Hydrogen-sulfide:ferredoxin oxidoreductase | 7 H+ + Sulfite + 3 Reducedferredoxin -> 3 H2O + H2S + 3 Oxidizedferredoxin | cytosol | 1.8.7.1 | - | -
Ferredoxin:NADP+ oxidoreductase | NADP + H+ + Reducedferredoxin <-> NADPH + Oxidizedferredoxin | cytosol | 1.18.1.2 | - | -
2-oxobutanoate:ferredoxin 2-oxidoreductase (CoA-propionylating) | CoA + 2-Oxobutyrate + Oxidizedferredoxin <-> CO2 + H+ + Propionyl-CoA + Reducedferredoxin | cytosol | 1.2.7.1, 1.2.7.2 | - | -
Hydrogen-sulfide:ferredoxin oxidoreductase | 3 H2O + Selenide + 6 Oxidizedferredoxin <-> 6 H+ + Selenite + 6 Reducedferredoxin | cytosol | 1.8.7.1 | - | -
AMP,sulfite:(acceptor) oxidoreductase | AMP + Cytochrome c3+ + Selenite -> 2 H+ + Cytochrome c2+ + Adenylylselenate | cytosol | 1.8.99.2 | - | -
AMP,sulfite:(acceptor) oxidoreductase | 2 Cytochrome c2+ + Adenylylselenate -> AMP + 2 Cytochrome c3+ + Selenite | cytosol | 1.8.99.2 | - | -
ATP:adenylylsulfate 3'-phosphotransferase | ATP + Adenylylselenate <-> ADP + H+ + 3'-Phosphoadenylylselenate | cytosol | 2.7.1.25 | - | -
Phosphoenolpyruvate:protein-L-histidine N-pros-phosphotransferase | Pyruvate + H+ + Protein N-pros-phosphohistidine -> Phosphoenolpyruvate + Protein histidine | cytosol | 2.7.3.9 | - | -
CTP:pyruvate O2-phosphotransferase | Phosphoenolpyruvate + CDP -> Pyruvate + CTP | cytosol | 2.7.1.40 | - | -
PDH2 | CoA + Pyruvate + FMN + H+ -> CO2 + Acetyl-CoA + FMNH2 | cytosol | 1.2.7.1 | - | -
TMDSf | 5-10-Methylenetetrahydrofolate + dUMP + FMNH2 <-> FMN + Tetrahydrofolate + dTMP | cytosol | 2.1.1.45 | - | -
glycine-cleavage system (lipoamide) irreversible, mitochondrial | Tetrahydrofolate + S-aminomethyldihydrolipoamide <-> NH3 + 5-10-Methylenetetrahydrofolate + Dihydrolipoamide | cytosol | 2.1.2.10 | - | -
5-Methyltetrahyfrofolate:(acceptor) oxidoreductase | 5-10-Methylenetetrahydrofolate + FADH2 <-> FAD + 5-Methyltetrahydrofolate | cytosol | 1.5.1.20, 1.7.99.5 | - | -
5,10-Methylenetetrahydrofolate:tRNA-UpsiC | 5-10-Methylenetetrahydrofolate + FADH2 + tRNA UpsiC -> FAD + Tetrahydrofolate + tRNA TpsiC | cytosol | 2.1.1.74 | - | -
4-oxalcitromalate aldolase | 4-oxalcitromalate <-> Pyruvate + Oxaloacetate | cytosol | 4.1.3.17 | - | -
rxn90004 | Pyruvate + dCTP <-> Phosphoenolpyruvate + dCDP | cytosol | 2.7.1.40 | - | -
UTP:pyruvate O2-phosphotransferase | UDP + Phosphoenolpyruvate -> Pyruvate + UTP | cytosol | 2.7.1.40 | - | -
rxn90005 | Pyruvate + TTP <-> Phosphoenolpyruvate + dTDP | cytosol | 2.7.1.40 | - | -
ITP:pyruvate O2-phosphotransferase | Phosphoenolpyruvate + IDP -> Pyruvate + ITP | cytosol | 2.7.1.40 | - | -
ITP:D-fructose-6-phosphate 1-phosphotransferase | ITP + D-fructose-6-phosphate -> IDP + D-fructose-1,6-bisphosphate | cytosol | 2.7.1.11 | - | -
adentylate kinase (ITP) | AMP + ITP <-> ADP + IDP | cytosol | 2.7.4.3 | - | -
ITP:Sedoheptulose 7-phosphate 1-phosphotransferase | ITP + Sedoheptulose7-phosphate -> IDP + Sedoheptulose 1,7-bisphosphate | cytosol | 2.7.1.11 | - | -
UTP:D-fructose-6-phosphate 1-phosphotransferase | UTP + D-fructose-6-phosphate -> UDP + D-fructose-1,6-bisphosphate | cytosol | 2.7.1.11 | - | -
UTP:Sedoheptulose 7-phosphate 1-phosphotransferase | UTP + Sedoheptulose7-phosphate -> UDP + Sedoheptulose 1,7-bisphosphate | cytosol | 2.7.1.11 | - | -
UDP-N-acetylglucosamine diphosphorylase | UTP + N-Acetyl-D-glucosamine1-phosphate <-> PPi + UDP-N-acetyl-D-galactosamine | cytosol | 2.7.7.23 | - | -
UDP-N-acetyl-D-galactosamine:D-glucuronyl-N-acetyl-1,3-beta-D- | UDP-N-acetyl-D-galactosamine + D-Glucuronyl-N-acetyl-1,3-beta-D-galactosaminylproteoglycan <-> UDP + N-Acetyl-beta-D-galactosaminyl-1,4-beta-D-glucuronyl-N-acetyl-1,3- beta-D-galactosaminylproteoglycan | cytosol | 2.4.1.175 | - | -
UDP-N-acetyl-D-galactosamine pyrophosphohydrolase (periplasm) | H2O + UDP-N-acetyl-D-galactosamine -> UMP + N-Acetyl-D-galactosamine 1-phosphate | cytosol | 3.6.1.45 | - | -
UDPMurAc(oyl-L-Ala-D-gamma-Glu-L-Lys-D-Ala-D-Ala):undecaprenyl- | Undecaprenylphosphate + UDP-N-acetylmuramoyl-L-alanyl-D-glutamyl-L-lysyl-D-alanyl-D-alanine <-> UMP + N-acetylmuramoyl-L-alanyl-D-glutamyl-L-lysyl-D-alanyl-D-alanine-diphosphoundecaprenol | cytosol | 2.7.8.13 | - | -
UDP-N-acetylglucosamine-N-acetylmuramyl-(pentapeptide)pyrophosphoryl-undecaprenol N-acetylglucosamine transferase | UDP-N-acetylglucosamine + N-acetylmuramoyl-L-alanyl-D-glutamyl-L-lysyl-D-alanyl-D-alanine-diphosphoundecaprenol <-> UDP + Undecaprenyl-diphospho-N-acetylmuramoyl-(N-acetylglucosamine)-L-alanyl-D-glutamyl-L-lysyl-D-alanyl-D-alanine | cytosol | 2.4.1.227 | - | -
Undecaprenyl-diphospho-N-acetylmuramoyl-(N-acetylglucosamine)- | ATP + NH3 + Undecaprenyl-diphospho-N-acetylmuramoyl-(N-acetylglucosamine)-L-alanyl-D-glutamyl-L-lysyl-D-alanyl-D-alanine -> ADP + Phosphate + H+ + Undecaprenyl-diphospho-N-acetylmuramoyl-(N-acetylglucosamine)-L-alanyl-D-glutaminyl-L-lysyl-D-alanyl-D-alanine | cytosol | 6.3.1.2 | - | -
L-aspartate:NAD+ oxidoreductase (deaminating) | NADH + NH3 + Oxaloacetate + H+ -> H2O + NAD + L-Aspartate | cytosol | 1.4.1.21 | - | -
L-aspartate:NADP+ oxidoreductase (deaminating) | NADPH + NH3 + Oxaloacetate + H+ -> H2O + NADP + L-Aspartate | cytosol | 1.4.1.21 | - | -
CTP:D-fructose-6-phosphate 1-phosphotransferase | CTP + D-fructose-6-phosphate -> CDP + D-fructose-1,6-bisphosphate | cytosol | 2.7.1.11 | - | -
CTP:Sedoheptulose 7-phosphate 1-phosphotransferase | CTP + Sedoheptulose7-phosphate -> CDP + Sedoheptulose 1,7-bisphosphate | cytosol | 2.7.1.11 | - | -
CTP:N-acylneuraminate cytidylyltransferase | CTP + N-Acylneuraminate -> PPi + CMP-N-acylneuraminate | cytosol | 2.7.7.43 | - | -
CDP-diacylglycerol synthetase (n-C12:0) | CTP + 1,2-didodecanoyl-sn-glycerol 3-phosphate <-> PPi + CDP-1,2-didodecanoylglycerol | cytosol | 2.7.7.41 | - | -
Phosphatidylglycerol synthase (n-C12:0) | Glycerol-3-phosphate + CDP-1,2-didodecanoylglycerol <-> CMP + Phosphatidylglycerophosphate didodecanoyl | cytosol | 2.7.8.5 | - | -
phosphatidylglycerol phosphate phosphatase (n-C14:0) | H2O + Phosphatidylglycerophosphate didodecanoyl -> Phosphate + H+ + Phosphatidylglycerol didodecanoyl | cytosol | 3.1.3.27 | - | -
Phosphatidylserine syntase (n-C12:0) | L-Serine + CDP-1,2-didodecanoylglycerol -> CMP + H+ + phosphatidylserine didodecanoyl | cytosol | 2.7.8.8 | - | -
CDP-diacylglycerol synthetase (n-C14:0) | CTP + 1,2-ditetradecanoyl-sn-glycerol 3-phosphate <-> PPi + CDP-1,2-ditetradecanoylglycerol | cytosol | 2.7.7.41 | - | -
Phosphatidylglycerol synthase (n-C14:0) | Glycerol-3-phosphate + CDP-1,2-ditetradecanoylglycerol <-> CMP + Phosphatidylglycerophosphate ditetradecanoyl | cytosol | 2.7.8.5 | - | -
phosphatidylglycerol phosphate phosphatase (n-C14:0) | H2O + Phosphatidylglycerophosphate ditetradecanoyl -> Phosphate + H+ + Phosphatidylglycerol ditetradecanoyl | cytosol | 3.1.3.27 | - | -
Phosphatidylserine syntase (n-C14:0) | L-Serine + CDP-1,2-ditetradecanoylglycerol -> CMP + H+ + phosphatidylserine ditetradecanoyl | cytosol | 2.7.8.8 | - | -
CDP-diacylglycerol synthetase (n-C14:1) | CTP + 1,2-ditetradec-7-enoyl-sn-glycerol 3-phosphate <-> PPi + CDP-1,2-ditetradec-7-enoylglycerol | cytosol | 2.7.7.41 | - | -
Phosphatidylglycerol synthase (n-C14:1) | Glycerol-3-phosphate + CDP-1,2-ditetradec-7-enoylglycerol <-> CMP + Phosphatidylglycerophosphate ditetradec-7-enoyl | cytosol | 2.7.8.5 | - | -
phosphatidylglycerol phosphate phosphatase (n-C14:1) | H2O + Phosphatidylglycerophosphate ditetradec-7-enoyl -> Phosphate + H+ + Phosphatidylglycerol ditetradec-7-enoyl | cytosol | 3.1.3.27 | - | -
Phosphatidylserine syntase (n-C14:1) | L-Serine + CDP-1,2-ditetradec-7-enoylglycerol -> CMP + H+ + phosphatidylserine ditetradec-7-enoyl | cytosol | 2.7.8.8 | - | -
CDP-diacylglycerol synthetase (n-C16:0) | CTP + 1,2-dihexadecanoyl-sn-glycerol 3-phosphate <-> PPi + CDP-1,2-dihexadecanoylglycerol | cytosol | 2.7.7.41 | - | -
Phosphatidylglycerol synthase (n-C16:0) | Glycerol-3-phosphate + CDP-1,2-dihexadecanoylglycerol -> CMP + Phosphatidylglycerophosphate dihexadecanoyl | cytosol | 2.7.8.5 | - | -
phosphatidylglycerol phosphate phosphatase (n-C16:0) | H2O + Phosphatidylglycerophosphate dihexadecanoyl -> Phosphate + H+ + Phosphatidylglycerol dihexadecanoyl | cytosol | 3.1.3.27 | - | -
Phosphatidylserine syntase (n-C16:0) | L-Serine + CDP-1,2-dihexadecanoylglycerol -> CMP + H+ + phosphatidylserine dihexadecanoyl | cytosol | 2.7.8.8 | - | -
CDP-diacylglycerol synthetase (n-C16:1) | CTP + 1,2-dihexadec-9-enoyl-sn-glycerol 3-phosphate <-> PPi + CDP-1,2-dihexadec-9-enoylglycerol | cytosol | 2.7.7.41 | - | -
Phosphatidylglycerol synthase (n-C16:1) | Glycerol-3-phosphate + CDP-1,2-dihexadec-9-enoylglycerol <-> CMP + Phosphatidylglycerophosphate dihexadec-9-enoyl | cytosol | 2.7.8.5 | - | -
phosphatidylglycerol phosphate phosphatase (n-C16:1) | H2O + Phosphatidylglycerophosphate dihexadec-9-enoyl -> Phosphate + H+ + Phosphatidylglycerol dihexadec-9-enoyl | cytosol | 3.1.3.27 | - | -
Phosphatidylserine syntase (n-C16:1) | L-Serine + CDP-1,2-dihexadec-9-enoylglycerol -> CMP + H+ + phosphatidylserine dihexadec-9-enoyl | cytosol | 2.7.8.8 | - | -
CDP-diacylglycerol synthetase (n-C18:0) | CTP + 1,2-dioctadecanoyl-sn-glycerol 3-phosphate <-> PPi + CDP-1,2-dioctadecanoylglycerol | cytosol | 2.7.7.41 | - | -
Phosphatidylglycerol synthase (n-C18:0) | Glycerol-3-phosphate + CDP-1,2-dioctadecanoylglycerol <-> CMP + Phosphatidylglycerophosphate dioctadecanoyl | cytosol | 2.7.8.5 | - | -
phosphatidylglycerol phosphate phosphatase (n-C18:0) | H2O + Phosphatidylglycerophosphate dioctadecanoyl -> Phosphate + H+ + Phosphatidylglycerol dioctadecanoyl | cytosol | 3.1.3.27 | - | -
Phosphatidylserine syntase (n-C18:0) | L-Serine + CDP-1,2-dioctadecanoylglycerol -> CMP + H+ + phosphatidylserine dioctadecanoyl | cytosol | 2.7.8.8 | - | -
CDP-diacylglycerol synthetase (n-C18:1) | CTP + 1,2-dioctadec-11-enoyl-sn-glycerol 3-phosphate <-> PPi + CDP-1,2-dioctadec-11-enoylglycerol | cytosol | 2.7.7.41 | - | -
Phosphatidylglycerol synthase (n-C18:1) | Glycerol-3-phosphate + CDP-1,2-dioctadec-11-enoylglycerol <-> CMP + Phosphatidylglycerophosphate dioctadec-11-enoyl | cytosol | 2.7.8.5 | - | -
phosphatidylglycerol phosphate phosphatase (n-C18:1) | H2O + Phosphatidylglycerophosphate dioctadec-11-enoyl -> Phosphate + H+ + Phosphatidylglycerol dioctadec-11-enoyl | cytosol | 3.1.3.27 | - | -
Phosphatidylserine syntase (n-C18:1) | L-Serine + CDP-1,2-dioctadec-11-enoylglycerol -> CMP + H+ + phosphatidylserine dioctadec-11-enoyl | cytosol | 2.7.8.8 | - | -
ribonucleoside-triphosphate reductase (CTP) (flavodoxin) | CTP + flavodoxin (reduced) <-> H2O + dCTP + flavodoxin (oxidized) | cytosol | - | - | -
flavodoxin reductase (NADPH) | NADPH + H+ + flavodoxin (oxidized) <-> NADP + flavodoxin (reduced) | cytosol | 1.18.1.2 | - | -
ribonucleoside-triphosphate reductase (ATP) (flavodoxin) | ATP + flavodoxin (reduced) <-> H2O + dATP + flavodoxin (oxidized) | cytosol | - | - | -
rxn90003 | H+ + dATP + 3-Phosphoglycerate <-> dADP + 1,3-Bisphospho-D-glycerate | cytosol | 2.7.2.3 | - | -
rxn90002 | H+ + 3-Phosphoglycerate + dGTP <-> 1,3-Bisphospho-D-glycerate + dGDP | cytosol | 2.7.2.3 | - | -
mevalonate kinase (ctp) | CTP + Mevalonic acid -> CDP + 5-phosphomevalonate | cytosol | 2.7.1.36 | - | -
phosphopantothenate-cysteine ligase | CTP + L-Cysteine + 4-phosphopantothenate -> Phosphate + H+ + CDP + (R)-4'-Phosphopantothenoyl-L-cysteine | cytosol | 6.3.2.5 | - | -
isoheptadecanoyl-phosphatidate cytidylyltransferase | CTP + 1,2-diisoheptadecanoyl-sn-glycerol 3-phosphate <-> PPi + CDP-1,2-diisoheptadecanoylglycerol | cytosol | 2.7.7.41 | - | -
isoheptadecanoyl-CDPdiacylglycerol-serine O-phosphatidyltransferase | L-Serine + CDP-1,2-diisoheptadecanoylglycerol -> CMP + H+ + Diisoheptadecanoylphosphatidylserine | cytosol | 2.7.8.8 | - | -
isoheptadecanoyl-CDPdiacylglycerol:sn-glycerol-3-phosphate 3-phosphatidyltransferase | Glycerol-3-phosphate + CDP-1,2-diisoheptadecanoylglycerol -> CMP + Diisoheptadecanoylphosphatidylglycerophosphate | cytosol | 2.7.8.5 | - | -
isoheptadecanoyl-Phosphatidylglycerophosphate phosphohydrolase | H2O + Diisoheptadecanoylphosphatidylglycerophosphate -> Phosphate + H+ + Diisoheptadecanoylphosphatidylglycerol | cytosol | 3.1.3.27 | - | -
anteisoheptadecanoyl-phosphatidate cytidylyltransferase | CTP + 1,2-dianteisoheptadecanoyl-sn-glycerol 3-phosphate <-> PPi + CDP-1,2-dianteisoheptadecanoylglycerol | cytosol | 2.7.7.41 | - | -
anteisoheptadecanoyl-CDPdiacylglycerol-serine O-phosphatidyltransferase | L-Serine + CDP-1,2-dianteisoheptadecanoylglycerol -> CMP + H+ + Dianteisoheptadecanoylphosphatidylserine | cytosol | 2.7.8.8 | - | -
anteisoheptadecanoyl-CDPdiacylglycerol:sn-glycerol-3-phosphate 3-phosphatidyltransferase | Glycerol-3-phosphate + CDP-1,2-dianteisoheptadecanoylglycerol -> CMP + Dianteisoheptadecanoylphosphatidylglycerophosphate | cytosol | 2.7.8.5 | - | -
anteisoheptadecanoyl-Phosphatidylglycerophosphate phosphohydrolase | H2O + Dianteisoheptadecanoylphosphatidylglycerophosphate -> Phosphate + H+ + Dianteisoheptadecanoylphosphatidylglycerol | cytosol | 3.1.3.27 | - | -
isotetradecanoyl-phosphatidate cytidylyltransferase | CTP + 1,2-diisotetradecanoyl-sn-glycerol 3-phosphate <-> PPi + CDP-1,2-diisotetradecanoylglycerol | cytosol | 2.7.7.41 | - | -
isotetradecanoyl-CDPdiacylglycerol-serine O-phosphatidyltransferase | L-Serine + CDP-1,2-diisotetradecanoylglycerol -> CMP + H+ + Diisotetradecanoylphosphatidylserine | cytosol | 2.7.8.8 | - | -
isotetradecanoyl-CDPdiacylglycerol:sn-glycerol-3-phosphate 3-phosphatidyltransferase | Glycerol-3-phosphate + CDP-1,2-diisotetradecanoylglycerol -> CMP + Diisotetradecanoylphosphatidylglycerophosphate | cytosol | 2.7.8.5 | - | -
isotetradecanoyl-Phosphatidylglycerophosphate phosphohydrolase | H2O + Diisotetradecanoylphosphatidylglycerophosphate -> Phosphate + H+ + Diisotetradecanoylphosphatidylglycerol | cytosol | 3.1.3.27 | - | -
isopentadecanoyl-phosphatidate cytidylyltransferase | CTP + 1,2-diisopentadecanoyl-sn-glycerol 3-phosphate <-> PPi + CDP-1,2-diisopentadecanoylglycerol | cytosol | 2.7.7.41 | - | -
isopentadecanoyl-CDPdiacylglycerol-serine O-phosphatidyltransferase | L-Serine + CDP-1,2-diisopentadecanoylglycerol -> CMP + H+ + Diisopentadecanoylphosphatidylserine | cytosol | 2.7.8.8 | - | -
isopentadecanoyl-CDPdiacylglycerol:sn-glycerol-3-phosphate 3-phosphatidyltransferase | Glycerol-3-phosphate + CDP-1,2-diisopentadecanoylglycerol -> CMP + Diisopentadecanoylphosphatidylglycerophosphate | cytosol | 2.7.8.5 | - | -
isopentadecanoyl-Phosphatidylglycerophosphate phosphohydrolase | H2O + Diisopentadecanoylphosphatidylglycerophosphate -> Phosphate + H+ + Diisopentadecanoylphosphatidylglycerol | cytosol | 3.1.3.27 | - | -
anteisopentadecanoyl-phosphatidate cytidylyltransferase | CTP + 1,2-dianteisopentadecanoyl-sn-glycerol 3-phosphate <-> PPi + CDP-1,2-dianteisopentadecanoylglycerol | cytosol | 2.7.7.41 | - | -
anteisopentadecanoyl-CDPdiacylglycerol-serine O-phosphatidyltransferase | L-Serine + CDP-1,2-dianteisopentadecanoylglycerol -> CMP + H+ + Dianteisopentadecanoylphosphatidylserine | cytosol | 2.7.8.8 | - | -
anteisopentadecanoyl-CDPdiacylglycerol:sn-glycerol-3-phosphate 3-phosphatidyltransferase | Glycerol-3-phosphate + CDP-1,2-dianteisopentadecanoylglycerol -> CMP + Dianteisopentadecanoylphosphatidylglycerophosphate | cytosol | 2.7.8.5 | - | -
anteisopentadecanoyl-Phosphatidylglycerophosphate phosphohydrolase | H2O + Dianteisopentadecanoylphosphatidylglycerophosphate -> Phosphate + H+ + Dianteisopentadecanoylphosphatidylglycerol | cytosol | 3.1.3.27 | - | -
isohexadecanoyl-phosphatidate cytidylyltransferase | CTP + 1,2-diisohexadecanoyl-sn-glycerol 3-phosphate <-> PPi + CDP-1,2-diisohexadecanoylglycerol | cytosol | 2.7.7.41 | - | -
isohexadecanoyl-CDPdiacylglycerol-serine O-phosphatidyltransferase | L-Serine + CDP-1,2-diisohexadecanoylglycerol -> CMP + H+ + Diisohexadecanoylphosphatidylserine | cytosol | 2.7.8.8 | - | -
isohexadecanoyl-CDPdiacylglycerol:sn-glycerol-3-phosphate 3-phosphatidyltransferase | Glycerol-3-phosphate + CDP-1,2-diisohexadecanoylglycerol -> CMP + Diisohexadecanoylphosphatidylglycerophosphate | cytosol | 2.7.8.5 | - | -
isohexadecanoyl-Phosphatidylglycerophosphate phosphohydrolase | H2O + Diisohexadecanoylphosphatidylglycerophosphate -> Phosphate + H+ + Diisohexadecanoylphosphatidylglycerol | cytosol | 3.1.3.27 | - | -
L-Serine hydro-lyase (adding homocysteine) | L-Serine + Homocysteine -> H2O + Cystathionine | cytosol | 4.2.1.22 | - | -
O-Succinyl-L-homoserine succinate-lyase (adding cysteine) | Succinate + Cystathionine <-> L-Cysteine + O-Succinyl-L-homoserine | cytosol | 2.5.1.48, 4.2.99.9 | - | -
thiazole phosphate synthesis (xylulose 5-phosphate), yeast-specific | Glycine + H+ + L-Cysteine + D-Xylulose5-phosphate + O-Acetyl-L-homoserine -> 3 H2O + CO2 + NH3 + Pyruvate + Acetate + GABA + 4-Methyl-5--2-phosphoethyl-thiazole | cytosol | - | - | -
D-xylulose-5-phosphate:thiamin diphosphate | TPP + D-Xylulose5-phosphate <-> Glyceraldehyde3-phosphate + 2-(1,2-Dihydroxyethyl)-TPP | cytosol | 2.2.1.1, 2.2.1.3 | - | -
D-Sedoheptulose-7-phosphate:thiamin diphosphate | TPP + Sedoheptulose7-phosphate <-> ribose-5-phosphate + 2-(1,2-Dihydroxyethyl)-TPP | cytosol | 2.2.1.1 | - | -
L-Serine hydro-lyase (adding homocysteine) | H2O + Selenocystathionine -> L-Serine + Selenohomocysteine | cytosol | 4.2.1.22 | - | -
Phosphatidylserine syntase (Ecoli) | L-Serine + CDP-diacylglycerol -> CMP + phosphatidylserine (Ecoli) | cytosol | 2.7.8.8 | - | -
Se-Adenosylselenohomocysteine hydrolase | H2O + Se-Adenosylselenohomocysteine <-> Adenosine + Selenohomocysteine | cytosol | 3.3.1.1 | - | -
D-Glucose-6-phosphate ketol-isomerase | D-glucose-6-phosphate <-> D-fructose-6-phosphate | cytosol | 5.3.1.9 | - | -
Pyrophosphate:D-fructose-6-phosphate 1-phosphotransferase | PPi + D-fructose-6-phosphate -> Phosphate + H+ + D-fructose-1,6-bisphosphate | cytosol | 2.7.1.90 | - | -
trans-1,2-dihydrobenzene-1,2-diol:NADP+ oxidoreductase | NADP + trans-1,2-Dihydrobenzene-1,2-diol -> NADPH + H+ + Catechol | cytosol | 1.3.1.20 | - | -
2-Methyl-3-oxopropanoate:NAD+ oxidoreductase (CoA-propanoylating) | NAD + CoA + 3-Oxo-2-methylpropanoate -> NADH + CO2 + Propionyl-CoA | cytosol | 1.2.1.27 | - | -
Glycerone phosphate phosphohydrolase (alkaline optimum) | H2O + Glycerone-phosphate -> Phosphate + H+ + Glycerone | cytosol | 3.1.3.1 | - | -
Dethiobiotin:sulfur sulfurtransferase | 2 S + Dethiobiotin -> BIOT + H2S | cytosol | 2.8.1.6 | - | -
Biotin:apo-[acetyl-CoA:carbondioxide ligase (ADP-forming)] ligase | ATP + H+ + BIOT + Apo-[acetyl-CoA carboxylase] -> PPi + AMP + Holo-[acetyl-CoA carboxylase] | cytosol | 6.3.4.15 | - | -
Phenol sulfate sulfohydrolase | H2O + Arylsulfate -> Sulfate + H+ + Phenol | cytosol | 3.1.6.1 | - | -
Sulfate adenyltransferase | H2O + ATP + GTP + Sulfate -> Phosphate + PPi + GDP + APS | cytosol | 2.7.7.4 | - | -
APSPTi | APS + trdrd -> AMP + Sulfite + trdox | cytosol | 1.8.4.10 | - | -
peptide-L-methionine:thioredoxin-disulfide S-oxidoreductase | H2O + trdox + Peptide-L-methionine <-> trdrd + Peptide-L-methionine (S)-S-oxide | cytosol | 1.8.4.11 | - | -
cysteine synthase (Thiosulfate) | H2S2O3 + O-Acetyl-L-serine + trdrd -> Acetate + Sulfite + L-Cysteine + trdox | cytosol | 4.2.99.8, 2.5.1.47, 2.5.1.49 | - | -
L-methionine:thioredoxin-disulfide S-oxidoreductase | H2O + L-Methionine + trdox <-> trdrd + L-Methionine (S)-S-oxide | cytosol | 1.8.4.11, 1.8.4.13 | - | -
2'-Deoxyribonucleoside diphosphate:oxidized-thioredoxin | trdrd + Ribonucleoside diphosphate -> H2O + 2'-Deoxyribonucleoside diphosphate + trdox | cytosol | 1.17.4.1 | - | -
peptide-methionine:thioredoxin-disulfide S-oxidoreductase | H2O + trdox + Peptide-L-methionine <-> trdrd + Peptide-L-methionine (R)-S-oxide | cytosol | 1.8.4.12 | - | -
2'-Deoxyribonucleoside triphosphate:oxydized-thioredoxin | Ribonucleoside triphosphate + trdrd -> H2O + 2'-Deoxyribonucleoside triphosphate + trdox | cytosol | 1.17.4.2 | - | -
acetyl-phosphate trimethylamine:thioredoxin disulfide | Phosphate + 2 H+ + BET + trdrd -> H2O + Acetylphosphate + (CH3)3N + trdox | cytosol | 1.21.4.4 | - | -
S-(5-deoxy-D-ribos-5-yl)-L-homocysteine homocysteine-lyase | H2O + S-Ribosylhomocysteine -> D-Ribose + Homocysteine | cytosol | 4.4.1.21 | - | -
N-D-ribosylpurine ribohydrolase | H2O + Nebularine <-> D-Ribose + Purine | cytosol | 3.2.2.1 | - | -
Purine nucleoside:orthophosphate ribosyltransferase | Phosphate + H+ + Nebularine <-> Purine + Ribose 1-phosphate | cytosol | 2.4.2.1 | - | -
citrate hydro-lyase | Citrate <-> Isocitrate | cytosol | 4.2.1.3 | - | -
Lactose 6-phosphate galactohydrolase | H2O + Lactose-6-phosphate -> Phosphate + H+ + LACT | cytosol | 3.2.1.23 | - | -
Lactose galactohydrolase | H2O + LACT -> D-Glucose + Galactose | cytosol | 3.2.1.108, 3.2.1.23 | - | -
Amylomaltase (maltohexaose) | Maltose + Maltohexaose <-> D-Glucose + Maltoheptaose | cytosol | 2.4.1.25 | - | -
Glucokinase | ATP + D-Glucose -> ADP + beta-D-Glucose 6-phosphate | cytosol | 2.7.1.2 | - | -
beta-glucosidase (methyl-alpha-D-glucoside) | H2O + alpha-Methyl-D-glucoside <-> D-Glucose + Methanol | cytosol | 3.2.1.21 | - | -